Cardiolipin Biosynthesis CL(11:0/a-17:0/a-17:0/i-20:0) (SMP0186501)

Organism: Homo sapiens
Category: Metabolite Pathway / Metabolic

Summary
Cardiolipin (CL) is an important component of the inner mitochondrial membrane where it constitutes about 20% of the total lipid composition. It is essential for the optimal function of numerous enzymes that are involved in mitochondrial energy metabolism (Wikipedia). Cardiolipin biosynthesis occurs mainly in the mitochondria, but there also exists an alternative synthesis route for CDP-diacylglycerol that takes place in the endoplasmic reticulum. This second route may supplement this pathway. All membrane-localized enzymes are coloured dark green in the image. First, dihydroxyacetone phosphate (or glycerone phosphate) from glycolysis is used by the cytosolic enzyme glycerol-3-phosphate dehydrogenase [NAD(+)] to synthesize sn-glycerol 3-phosphate. Second, the mitochondrial outer membrane enzyme glycerol-3-phosphate acyltransferase esterifies an acyl-group to the sn-1 position of sn-glycerol 3-phosphate to form 1-acyl-sn-glycerol 3-phosphate (lysophosphatidic acid or LPA). Third, the enzyme 1-acyl-sn-glycerol-3-phosphate acyltransferase converts LPA into phosphatidic acid (PA or 1,2-diacyl-sn-glycerol 3-phosphate) by esterifying an acyl-group to the sn-2 position of the glycerol backbone. PA is then transferred to the inner mitochondrial membrane to continue cardiolipin synthesis. Fourth, magnesium-dependent phosphatidate cytidylyltransferase catalyzes the conversion of PA into CDP-diacylglycerol. Fifth, CDP-diacylglycerol--glycerol-3-phosphate 3-phosphatidyltransferase synthesizes phosphatidylglycerophosphate (PGP). Sixth, phosphatidylglycerophosphatase and protein-tyrosine phosphatase dephosphorylates PGP to form phosphatidylglycerol (PG). Last, cardiolipin synthase catalyzes the synthesis of cardiolipin by transferring a phosphatidyl group from a second CDP-diacylglycerol to PG. It requires a divalent metal cation cofactor.

Reactions among these elements
1. Dihydroxyacetone phosphate + NADH => Glycerol 3-phosphate + NAD; catalyst: Glycerol-3-phosphate dehydrogenase [NAD(+)], cytoplasmic (GPD1)

Proteins
Glycerol-3-phosphate dehydrogenase [NAD(+)], cytoplasmic (GPD1, P21695); 1-Acyl-sn-glycerol-3-phosphate acyltransferase epsilon (AGPAT5, Q9NUQ2); Phosphatidate cytidylyltransferase 2 (CDS2, O95674); CDP-diacylglycerol--glycerol-3-phosphate 3-phosphatidyltransferase, mitochondrial (PGS1, Q32NB8); Phosphatidylglycerophosphatase and protein-tyrosine phosphatase 1 (PTPMT1, Q8WUK0); Cardiolipin synthase (CRLS1, Q9UJA2); Glycerol-3-phosphate acyltransferase

Genes in the diagram
GPAM

Metabolites
Anteisoheptadecanoyl-CoA; CDP-DG(a-17:0/i-20:0); Coenzyme A; Cytidine monophosphate; Cytidine triphosphate; Dihydroxyacetone phosphate; Glycerol 3-phosphate; Hydrogen Ion; NAD; NADH; PG(16:0/16:0); Phosphate; Pyrophosphate; Undecanoyl-CoA; Water

References
PMID 16678169, PMID 21173190, PMID 22409430, PMID 18238778, PMID 16460752, PMID 24549054, PMID 7772607, PMID 14702039, PMID 17974005